One subsystem of AGORA2 Clostridioides difficile CIP 107932, a genome-scale metabolic model of Clostridioides difficile CIP 107932, version 2.01: 11 reactions and 25 genes.

1. Amide hydrolase
   Amide + H2O <=> R total + Ammonium  (cytosol)
   Genes: (EAA_RS0210410 or EAA_RS0215930 or WP_009892601.1 or EAA_RS0201795) or (WP_009891628.1 or EAA_RS0216020)

2. cyclic 2,3-diphosphoglycerate synthase
   2,3-bisphosphonato-D-glycerate(5-) + ATP + H+ <=> ADP + Cyclic 2,3-bisphospho-D-glycerate + phosphate  (cytosol)
   Genes: WP_009887828.1 or EAA_RS0200435

3. D-Glyceraldehyde 3-phosphate phosphatase
   L-arginine + Glyceraldehyde 3-phosphate <=> H+ + L-N2-(2-Carboxyethyl)arginine + phosphate  (cytosol)
   Genes: EAA_RS0200855 or murA [WP_003420721.1]

4. Peptidylproline Cis-Trans-Isomerase, EC 5.2.1.8
   Peptidylproline-(Omega=0) <=> Peptidylproline-(Omega=180)  (cytosol)
   Genes: WP_009893120.1 or KNZ77_RS06590 [WP_009889131.1]
   Rhea 16240; KEGG R04273

5. alcohol:NAD+ oxidoreductase
   2-Hydroxymethylnaphthalene + NAD+ <=> 2-Naphthaldehyde + H+ + NADH  (cytosol)
   Genes: EAA_RS0201980 or WP_009893327.1 or EAA_RS0214625 or EAA_RS0214835 or WP_009888114.1 or WP_003440005.1 or EAA_RS0215355 or EAA_RS0211680

6. alcohol:NAD+ oxidoreductase
   1-Hydroxymethylnaphthalene + NAD+ <=> 1-Naphthaldehyde + H+ + NADH  (cytosol)
   Genes: WP_009893327.1 or EAA_RS0201980 or EAA_RS0214625 or EAA_RS0214835 or WP_003440005.1 or EAA_RS0211680 or EAA_RS0215355 or WP_009888114.1

7. primary_alcohol:NAD+ oxidoreductase
   Primary alcohol + NAD+ <=> Aldehyde + H+ + NADH  (cytosol)
   Genes: WP_009888114.1 or WP_003440005.1 or EAA_RS0215355 or EAA_RS0211680 or WP_009893327.1 or EAA_RS0214625 or EAA_RS0201980 or EAA_RS0214835

8. Aldehyde:oxygen oxidoreductase
   Aldehyde + H2O + O2 => R total + Hydrogen peroxide + H+  (cytosol)
   Genes: WP_009893443.1 or WP_009890192.1 or WP_009890206.1

9. [Acetyl-CoA carboxylase] phosphate phosphohydrolase
   [Acetyl-CoA carboxylase] phosphate + H2O <=> [Acetyl-CoA carboxylase] + H+ + phosphate  (cytosol)
   Genes: KNZ77_RS17520 [WP_003437844.1] or KNZ77_RS11125 [WP_009890462.1]

10. Secondary_alcohol:NAD+ oxidoreductase
   Secondary alcohol + NAD+ <=> H+ + Ketone + NADH  (cytosol)
   Genes: WP_003440005.1 or EAA_RS0215355 or EAA_RS0211680 or WP_009888114.1 or EAA_RS0214625 or WP_009893327.1 or EAA_RS0201980 or EAA_RS0214835

11. (S)-Methylmalonate Semialdehyde:Oxygen Oxidoreductase Valine, Leucine And Isoleucine Degradation, EC 1.2.3.1
   Methylmalonate + Hydrogen peroxide + H+ <=> 2-methyl-3-oxopropanoate + H2O + O2  (cytosol)
   Genes: WP_009890192.1 or WP_009893443.1 or WP_009890206.1

Subsystem: Miscellaneous